AGORA2 Escherichia coli KTE46: Histidine metabolism
Organism: Escherichia coli KTE46
16 reactions and 19 genes.

1. ATP phosphoribosyltransferase (ATPPRT), EC 2.4.2.17
   ATP + 5-Phospho-alpha-D-ribose 1-diphosphate => Diphosphate + 1-(5-Phosphoribosyl)-ATP  (cytosol)
   Genes: 1182653.3.2015_1.peg
   MetaNetX MNXR68424

2. phosphoribosyl-ATP pyrophosphatase (PRATPP), EC 3.6.1.31
   H2O + 1-(5-Phosphoribosyl)-ATP => H+ + Diphosphate + 1-(5-Phosphoribosyl)-AMP  (cytosol)
   Genes: 1182653.3.2022_5_4.peg
   MetaNetX MNXR4426

3. phosphoribosyl-AMP cyclohydrolase (PRAMPC), EC 3.5.4.19
   H2O + 1-(5-Phosphoribosyl)-AMP => 1-(5-Phosphoribosyl)-5-[(5-phosphoribosylamino)methylideneamino]imidazole-4-carboxamide  (cytosol)
   Genes: 1182653.3.2022_5_4.peg
   MetaNetX MNXR4424

4. 1-(5-phosphoribosyl)-5-[(5-phosphoribosylamino)methylideneamino)imidazole-4-carboxamide isomerase (PRMICI), EC 5.3.1.16
   1-(5-Phosphoribosyl)-5-[(5-phosphoribosylamino)methylideneamino]imidazole-4-carboxamide <=> 5-[(5-phospho-1-deoxyribulos-1-ylamino)methylideneamino]-1-(5-phosphoribosyl)imidazole-4-carboxamide  (cytosol)
   Genes: 1182653.3.2020_6.peg
   MetaNetX MNXR4439

5. Imidazole-glycerol-3-phosphate synthase (IG3PS), EC 2.4.2.-
   L-glutamine + 5-[(5-phospho-1-deoxyribulos-1-ylamino)methylideneamino]-1-(5-phosphoribosyl)imidazole-4-carboxamide => 5-Amino-1-(5-Phospho-D-ribosyl)imidazole-4-carboxamide + D-erythro-1-(Imidazol-4-yl)glycerol 3-phosphate + L-glutamate + H+  (cytosol)
   Genes: 1182653.3.2019_7.peg
   MetaNetX MNXR31741

6. imidazoleglycerol-phosphate dehydratase (IGPDH), EC 4.2.1.19
   D-erythro-1-(Imidazol-4-yl)glycerol 3-phosphate => H2O + 3-(Imidazol-4-yl)-2-oxopropyl phosphate  (cytosol)
   Genes: 1182653.3.2018_11_8.peg
   MetaNetX MNXR3090

7. Histidinol-phosphate aminotransferase (EC 2.6.1.9) (HSTPTr)
   2-Oxoglutarate + L-Histidinol phosphate <=> L-glutamate + 3-(Imidazol-4-yl)-2-oxopropyl phosphate  (cytosol)
   Genes: 1182653.3.2017_9.peg
   MetaNetX MNXR31722

8. formimidoylglutamase (FGLU), EC 3.5.3.8
   N-Formimidoyl-L-glutamate + H2O + H+ => Formamide + L-glutamate  (cytosol)
   Genes: A1S1_RS02975
   MetaNetX MNXR33152

9. histidinol-phosphatase (HISTP), EC 3.1.3.15
   H2O + L-Histidinol phosphate => L-Histidinol + phosphate  (cytosol)
   Genes: 1182653.3.2018_11_8.peg
   MetaNetX MNXR2969

10. histidinol dehydrogenase (HISTD), EC 1.1.1.23
   H2O + L-Histidinol + 2 NAD+ => 3 H+ + L-histidine + 2 NADH  (cytosol)
   Genes: 1182653.3.2016_15.peg
   MetaNetX MNXR2968

11. Histidine Decarboxylase (HISDC), EC 4.1.1.22, 4.1.1.28
   H+ + L-histidine => CO2 + Histamine  (cytosol)
   Genes: A1S1_RS03225 or WP_001005575.1
   Rhea 20843; KEGG R01167; MetaNetX MNXR100581

12. L-histidinol:NAD+ oxidoreductase (HISTDOX)
   L-Histidinol + NAD+ <=> H+ + L-Histidinal + NADH  (cytosol)
   Genes: (WP_001441994.1 or A1S1_RS13115) or (WP_001441994.1 or A1S1_RS13115)
   MetaNetX MNXR58251

13. L-histidinal:NAD+ oxidoreductase (HISTLOX)
   H2O + L-Histidinal + NAD+ => 2 H+ + L-histidine + NADH  (cytosol)
   Genes: (A1S1_RS13115 or WP_001441994.1) or (WP_001441994.1 or A1S1_RS13115)
   MetaNetX MNXR59227

14. Imidazole Acetaldeyde Dehydrogenase (IMACTD), EC 1.2.1.3
   H2O + imidazole-4-acetaldehyde + NAD+ => 2 H+ + imidazol-4-ylacetate + NADH  (cytosol)
   Genes: WP_000115925.1 or WP_000183974.1 or WP_001075694.1 or WP_001065568.1 or WP_000153502.1
   Rhea 31062; KEGG R04065; MetaNetX MNXR95745

15. iad[c] amidohydrolase (INHINDH), EC 3.5.1.4
   H2O + Indole-3-acetamide => indole-3-acetate + Ammonium  (cytosol)
   Genes: A1S1_RS21835
   MetaNetX MNXR81679

16. N-Formyl-L-aspartate amidohydrolase (NFASPAH)
   H2O + N-Formyl-L-aspartate <=> L-aspartate + Formate  (cytosol)
   Genes: A1S1_RS14635

Genes: 1182653.3.2015_1.peg, A1S1_RS02975, A1S1_RS03225, WP_001005575.1, 1182653.3.2016_15.peg, WP_001441994.1, A1S1_RS13115, 1182653.3.2018_11_8.peg, 1182653.3.2017_9.peg, 1182653.3.2019_7.peg, WP_000115925.1, WP_000183974.1, WP_001075694.1, WP_001065568.1, WP_000153502.1, A1S1_RS21835, A1S1_RS14635, 1182653.3.2022_5_4.peg, 1182653.3.2020_6.peg